AGORA2 Enterococcus faecalis TX0860: Peptide metabolism
Organism: Enterococcus faecalis TX0860
18 reactions and 2 genes.

1. Hydrolysis of L-alanyl-L-aspartate (ALAASP1c), EC 3.4.11.23
   L-alanyl-L-aspartate + H2O <-> L-alanine + L-aspartate  (cytosol)
   Genes: HMPREF9515_RS12420 or HMPREF9515_RS09950

2. Hydrolysis of L-alanyl-L-glutamine (ALAGLN1c), EC 3.4.11.23
   L-alanyl-L-glutamine + H2O <-> L-alanine + L-glutamine  (cytosol)
   Genes: HMPREF9515_RS12420 or HMPREF9515_RS09950

3. Hydrolysis of L-alanyl-L-glutamate (ALAGLU1c), EC 3.4.11.23
   L-alanyl-L-glutamate + H2O <-> L-alanine + L-glutamate  (cytosol)
   Genes: HMPREF9515_RS12420 or HMPREF9515_RS09950

4. Hydrolysis of L-alanylglycine (ALAGLY1c), EC 3.4.11.23
   L-alanylglycine + H2O <-> L-alanine + Glycine  (cytosol)
   Genes: HMPREF9515_RS12420 or HMPREF9515_RS09950

5. Hydrolysis of L-alanyl-L-histidine (ALAHIS1c), EC 3.4.11.23
   L-alanyl-L-histidine + H2O <-> L-alanine + L-histidine  (cytosol)
   Genes: HMPREF9515_RS12420 or HMPREF9515_RS09950

6. Hydrolysis of L-alanyl-L-leucine (ALALEU1c), EC 3.4.11.23
   L-alanyl-L-leucine + H2O <-> L-alanine + L-leucine  (cytosol)
   Genes: HMPREF9515_RS12420 or HMPREF9515_RS09950

7. Hydrolysis of L-alanyl-L-threonine (ALATHR1c), EC 3.4.11.23
   L-alanyl-L-threonine + H2O <-> L-alanine + L-threonine  (cytosol)
   Genes: HMPREF9515_RS12420 or HMPREF9515_RS09950

8. Hydrolysis of L-methionyl-L-alanine (METALA1c), EC 3.4.11.23
   H2O + L-methionyl-L-alanine <-> L-alanine + L-methionine  (cytosol)
   Genes: HMPREF9515_RS12420 or HMPREF9515_RS09950

9. Hydrolysis of Glycyl-L-methionine (GLYMET1c), EC 3.4.11.23
   Glycyl-L-methionine + H2O <-> Glycine + L-methionine  (cytosol)
   Genes: HMPREF9515_RS12420 or HMPREF9515_RS09950

10. Hydrolysis of Glycyl-L-asparagine (GLYASN1c), EC 3.4.11.23
   Glycyl-L-asparagine + H2O <-> L-asparagine + Glycine  (cytosol)
   Genes: HMPREF9515_RS12420 or HMPREF9515_RS09950

11. Hydrolysis of Glycyl-L-aspartate (GLYASP1c), EC 3.4.11.23
   Glycyl-L-aspartate + H2O <-> L-aspartate + Glycine  (cytosol)
   Genes: HMPREF9515_RS12420 or HMPREF9515_RS09950

12. Hydrolysis of Glycyl-L-glutamine (GLYGLN1c), EC 3.4.11.23
   Glycyl-L-glutamine + H2O <-> L-glutamine + Glycine  (cytosol)
   Genes: HMPREF9515_RS12420 or HMPREF9515_RS09950

13. Hydrolysis of Glycyl-L-glutamate (GLYGLU1c), EC 3.4.11.23
   Glycyl-L-glutamate + H2O <-> L-glutamate + Glycine  (cytosol)
   Genes: HMPREF9515_RS12420 or HMPREF9515_RS09950

14. Hydrolysis of Glycylleucine (GLYLEUHYDROc), EC 3.4.11.2
   Glycylleucine + H2O <-> Glycine + L-leucine  (cytosol)
   Genes: HMPREF9515_RS12420 or HMPREF9515_RS09950

15. Hydrolysis of Glycylphenylalanine (GLYPHEHYc), EC 3.4.11.2
   Glycylphenylalanine + H2O <-> Glycine + L-phenylalanine  (cytosol)
   Genes: HMPREF9515_RS12420 or HMPREF9515_RS09950

16. Hydrolysis of Prolylglycine (GLYPROPRO1c), EC 3.4.13.18
   Glycylproline + H2O <-> Glycine + L-proline  (cytosol)
   Genes: HMPREF9515_RS12420 or HMPREF9515_RS09950

17. Hydrolysis of Glycyl-L-tyrosine (GLYTYR1c), EC 3.4.11.23
   Glycyl-L-tyrosine + H2O <-> Glycine + L-tyrosine  (cytosol)
   Genes: HMPREF9515_RS12420 or HMPREF9515_RS09950

18. Gly-Cys aminopeptidase (AMPTASEGC)
   Gly-Cys + H2O -> L-cysteine + Glycine  (cytosol)
   Genes: HMPREF9515_RS12420 or HMPREF9515_RS09950